# Metabolic pathways - Escherichia coli B C3029 (part 5 of 10)
KEGG pathway ecob01100
Organism: Escherichia coli B C3029 (Prokaryotes > Bacteria > Enterobacteria > Escherichia)
Projected from a reference pathway through KEGG orthologs, so not all of it need apply to this organism.

Polyamine biosynthesis, arginine => agmatine => putrescine => spermidine (module M00133, complete in this genome):
(4) S-Adenosylmethioninamine + Putrescine <=> Spermidine. S-Adenosylmethioninamine + Putrescine <=> 5'-Methylthioadenosine + Spermidine (R01920, EC 2.5.1.16). Catalysed by spermidine synthase: C3029_04355.

CMP-KDO biosynthesis, ribulose-5P => CMP-KDO (module M00063, complete in this genome):
(1) D-Ribulose 5-phosphate <=> D-Arabinose 5-phosphate. D-Arabinose 5-phosphate <=> D-Ribulose 5-phosphate (R01530, EC 5.3.1.13). Catalysed by arabinose-5-phosphate isomerase: C3029_19995.
(2) D-Arabinose 5-phosphate <=> 3-Deoxy-D-manno-octulosonate 8-phosphate. 3-Deoxy-D-manno-octulosonate 8-phosphate + Orthophosphate <=> Phosphoenolpyruvate + D-Arabinose 5-phosphate + H2O (R03254, EC 2.5.1.55). Catalysed by 2-dehydro-3-deoxyphosphooctonate aldolase (KDO 8-P synthase): C3029_10465.
(3) 3-Deoxy-D-manno-octulosonate 8-phosphate <=> 3-Deoxy-D-manno-octulosonate. 3-Deoxy-D-manno-octulosonate 8-phosphate + H2O <=> 3-Deoxy-D-manno-octulosonate + Orthophosphate (R03350, EC 3.1.3.45). Catalysed by 3-deoxy-D-manno-octulosonate 8-phosphate phosphatase (KDO 8-P phosphatase): C3029_20000.
(4) 3-Deoxy-D-manno-octulosonate <=> CMP-3-deoxy-D-manno-octulosonate. CTP + 3-Deoxy-D-manno-octulosonate <=> Diphosphate + CMP-3-deoxy-D-manno-octulosonate (R03351, EC 2.7.7.38). Catalysed by 3-deoxy-manno-octulosonate cytidylyltransferase (CMP-KDO synthetase): C3029_09000.

Assimilatory sulfate reduction, sulfate => H2S (module M00176, complete in this genome):
(1) Sulfate <=> Adenylyl sulfate. ATP + Sulfate <=> Diphosphate + Adenylyl sulfate (R00529, EC 2.7.7.4). Catalysed by sulfate adenylyltransferase subunit 1: cysN (C3029_17720); sulfate adenylyltransferase subunit 2: C3029_17725.
(2) Adenylyl sulfate <=> 3'-Phosphoadenylyl sulfate. ATP + Adenylyl sulfate <=> ADP + 3'-Phosphoadenylyl sulfate (R00509, EC 2.7.1.25). Catalysed by adenylylsulfate kinase: C3029_17715.
(3) 3'-Phosphoadenylyl sulfate <=> Sulfite. Thioredoxin + 3'-Phosphoadenylyl sulfate <=> Thioredoxin disulfide + Sulfite + Adenosine 3',5'-bisphosphate (R02021, EC 1.8.4.8). Catalysed by phosphoadenosine phosphosulfate reductase: C3029_17745.
(4) Sulfite <=> Hydrogen sulfide. Hydrogen sulfide + 3 NADP+ + 3 H2O <=> Sulfite + 3 NADPH + 3 H+ (R00858, EC 1.8.1.2). Catalysed by sulfite reductase (NADPH) flavoprotein alpha-component: cysJ (C3029_17755); sulfite reductase (NADPH) hemoprotein beta-component: C3029_17750.

Glycine cleavage system (module M00621, complete in this genome):
(1) Glycine + Lipoylprotein <=> [Protein]-S8-aminomethyldihydrolipoyllysine + CO2 (R03425, EC 1.4.4.2). Catalysed by glycine cleavage system P protein (glycine dehydrogenase): C3029_18520.
(2) [Protein]-S8-aminomethyldihydrolipoyllysine + Tetrahydrofolate <=> Dihydrolipoylprotein + 5,10-Methylenetetrahydrofolate + Ammonia (R04125, EC 2.1.2.10). Catalysed by glycine cleavage system T protein (aminomethyltransferase): gcvT (C3029_18510).
(3) Dihydrolipoylprotein <=> Lipoylprotein. Dihydrolipoylprotein + NAD+ <=> Lipoylprotein + NADH + H+ (R03815, EC 1.8.1.4). Catalysed by dihydrolipoyl dehydrogenase: C3029_04330.
(4) From the substrate of step 2: Glycine + Tetrahydrofolate <=> Ammonia + 5,10-Methylenetetrahydrofolate. Glycine + Tetrahydrofolate + NAD+ <=> 5,10-Methylenetetrahydrofolate + Ammonia + CO2 + NADH + H+ (R01221, EC 1.4.1.27). Catalysed by glycine cleavage system P protein (glycine dehydrogenase): C3029_18520; dihydrolipoyl dehydrogenase: C3029_04330; glycine cleavage system T protein (aminomethyltransferase): gcvT; glycine cleavage system H protein: C3029_18515.

Leucine biosynthesis, 2-oxoisovalerate => 2-oxoisocaproate (module M00432, complete in this genome):
(1) 3-Methyl-2-oxobutanoic acid + Acetyl-CoA <=> alpha-Isopropylmalate. alpha-Isopropylmalate + CoA <=> Acetyl-CoA + 3-Methyl-2-oxobutanoic acid + H2O (R01213, EC 2.3.3.13). Catalysed by 2-isopropylmalate synthase: C3029_04120.
(2) alpha-Isopropylmalate => (2R,3S)-3-Isopropylmalate. alpha-Isopropylmalate <=> 2-Isopropylmaleate + H2O (R03968, EC 4.2.1.33). Catalysed by 3-isopropylmalate/(R)-2-methylmalate dehydratase large subunit: C3029_04110; 3-isopropylmalate/(R)-2-methylmalate dehydratase small subunit: leuD (C3029_04105). Then: (2R,3S)-3-Isopropylmalate <=> 2-Isopropylmaleate + H2O (R04001, EC 4.2.1.33). Catalysed by 3-isopropylmalate/(R)-2-methylmalate dehydratase large subunit: C3029_04110; 3-isopropylmalate/(R)-2-methylmalate dehydratase small subunit: leuD.
(3) (2R,3S)-3-Isopropylmalate <=> 4-Methyl-2-oxopentanoate. (2R,3S)-3-Isopropylmalate + NAD+ <=> (2S)-2-Isopropyl-3-oxosuccinate + NADH + H+ (R04426, EC 1.1.1.85). Catalysed by 3-isopropylmalate dehydrogenase: C3029_04115. Then: 4-Methyl-2-oxopentanoate + CO2 <=> (2S)-2-Isopropyl-3-oxosuccinate (R01652). Non-enzymatic.

Fatty acid biosynthesis, initiation (module M00082, complete in this genome):
(1) Acetyl-CoA <=> Malonyl-CoA. ATP + Acetyl-CoA + HCO3- <=> ADP + Orthophosphate + Malonyl-CoA (R00742, EC 6.4.1.2). Catalysed by acetyl-CoA carboxylase, biotin carboxylase subunit: C3029_20275; acetyl-CoA carboxylase carboxyl transferase subunit alpha: C3029_04695; acetyl-CoA carboxylase carboxyl transferase subunit beta: C3029_15765; acetyl-CoA carboxylase biotin carboxyl carrier protein: C3029_20270.
(2) Malonyl-CoA <=> Malonyl-[acyl-carrier protein]. Malonyl-CoA + Acyl-carrier protein <=> CoA + Malonyl-[acyl-carrier protein] (R01626, EC 2.3.1.39). Catalysed by [acyl-carrier-protein] S-malonyltransferase: C3029_09915.
(3) From the substrate of step 1: Acetyl-CoA <=> Acetyl-[acyl-carrier protein]. Reaction R01624. No gene is listed for this step.
(4) Acetyl-[acyl-carrier protein] + Malonyl-[acyl-carrier protein] <=> Acetoacetyl-[acp]. Reaction R04355 (C3029_15800, C3029_09930), as in step 1 of module M00083.
  Alternative to steps 3-4: Acetyl-CoA + Malonyl-[acyl-carrier protein] <=> Acetoacetyl-[acp]. Acetyl-CoA + Malonyl-[acyl-carrier protein] <=> Acetoacetyl-[acp] + CoA + CO2 (R10707, EC 2.3.1.180). Catalysed by 3-oxoacyl-[acyl-carrier-protein] synthase III: C3029_09910.

Pyruvate oxidation, pyruvate => acetyl-CoA (module M00307, complete in this genome):
(1) Pyruvate + Thiamin diphosphate => 2-(alpha-Hydroxyethyl)thiamine diphosphate. Pyruvate + Thiamin diphosphate <=> 2-(alpha-Hydroxyethyl)thiamine diphosphate + CO2 (R00014, EC 1.2.4.1, 2.2.1.6). Catalysed by pyruvate dehydrogenase E1 component: aceE (C3029_04320); acetolactate synthase I/II/III large subunit: C3029_00340, C3029_04135, C3029_22595; acetolactate synthase I/III small subunit: ilvH, C3029_22590; acetolactate synthase II small subunit: ilvM.
(2) 2-(alpha-Hydroxyethyl)thiamine diphosphate + Enzyme N6-(lipoyl)lysine <=> [Dihydrolipoyllysine-residue acetyltransferase] S-acetyldihydrolipoyllysine + Thiamin diphosphate (R03270, EC 1.2.4.1). Catalysed by pyruvate dehydrogenase E1 component: aceE.
(3) [Dihydrolipoyllysine-residue acetyltransferase] S-acetyldihydrolipoyllysine => Acetyl-CoA + Enzyme N6-(dihydrolipoyl)lysine. Acetyl-CoA + Enzyme N6-(dihydrolipoyl)lysine <=> CoA + [Dihydrolipoyllysine-residue acetyltransferase] S-acetyldihydrolipoyllysine (R02569, EC 2.3.1.12). Catalysed by pyruvate dehydrogenase E2 component (dihydrolipoyllysine-residue acetyltransferase): aceF (C3029_04325).
  Alternative to steps 1-3: Pyruvate <=> Acetyl-CoA. Pyruvate + CoA + NAD+ <=> Acetyl-CoA + CO2 + NADH + H+ (R00209, EC 1.2.1.104). Catalysed by pyruvate dehydrogenase E1 component: aceE; dihydrolipoyl dehydrogenase: C3029_04330; pyruvate dehydrogenase E2 component (dihydrolipoyllysine-residue acetyltransferase): aceF. Alternatively: 2 Reduced ferredoxin + Acetyl-CoA + CO2 + 2 H+ <=> 2 Oxidized ferredoxin + Pyruvate + CoA (R01196, EC 1.2.7.1). Catalysed by pyruvate-ferredoxin/flavodoxin oxidoreductase: C3029_11325. Alternatively: Pyruvate + CoA + Oxidized flavodoxin <=> Acetyl-CoA + CO2 + Reduced flavodoxin (R10866, EC 1.2.8.1). Catalysed by pyruvate-ferredoxin/flavodoxin oxidoreductase: C3029_11325.
(4) Enzyme N6-(dihydrolipoyl)lysine <=> Enzyme N6-(lipoyl)lysine. Reaction R07618 (C3029_04330), as in step 6 of module M00009.

dTDP-L-Rha biosynthesis, Glc-1P => dTDP-L-Rha (module M00793, complete in this genome):
(1) D-Glucose 1-phosphate <=> dTDP-glucose. dTTP + D-Glucose 1-phosphate <=> Diphosphate + dTDP-glucose (R02328, EC 2.7.7.24). Catalysed by glucose-1-phosphate thymidylyltransferase: C3029_00445, C3029_14365.
(2) dTDP-glucose <=> dTDP-4-oxo-6-deoxy-D-glucose. dTDP-glucose <=> dTDP-4-oxo-6-deoxy-D-glucose + H2O (R06513, EC 4.2.1.46). Catalysed by dTDP-glucose 4,6-dehydratase: C3029_00440, C3029_14375.
(3) dTDP-4-oxo-6-deoxy-D-glucose <=> dTDP-4-dehydro-beta-L-rhamnose (R06514, EC 5.1.3.13). Catalysed by dTDP-4-dehydrorhamnose 3,5-epimerase: C3029_14360.
(4) dTDP-4-dehydro-beta-L-rhamnose <=> dTDP-L-rhamnose. dTDP-L-rhamnose + NADP+ <=> dTDP-4-dehydro-beta-L-rhamnose + NADPH + H+ (R02777, EC 1.1.1.133). Catalysed by dTDP-4-dehydrorhamnose reductase: C3029_14370.

Glycogen biosynthesis, glucose-1P => glycogen/starch (module M00854, complete in this genome):
(1) D-Glucose 1-phosphate <=> UDP-glucose. UTP + D-Glucose 1-phosphate <=> Diphosphate + UDP-glucose (R00289, EC 2.7.7.9). Catalysed by UTP--glucose-1-phosphate uridylyltransferase: C3029_10590, C3029_14380.
(2) UDP-glucose <=> Amylose. Reaction R00292. No gene is listed for this step.
(3) From the substrate of step 1: D-Glucose 1-phosphate <=> ADP-glucose. ATP + D-Glucose 1-phosphate <=> Diphosphate + ADP-glucose (R00948, EC 2.7.7.27). Catalysed by glucose-1-phosphate adenylyltransferase: glgC (C3029_21175).
(4) ADP-glucose <=> Amylose. ADP-glucose + Amylose <=> ADP + Amylose (R02421, EC 2.4.1.21). Catalysed by starch synthase: glgA (C3029_21170).
(5) Amylose <=> Starch (R02110, EC 2.4.1.18). Catalysed by 1,4-alpha-glucan branching enzyme: C3029_21185.

Lipoic acid biosynthesis, plants and bacteria, octanoyl-ACP => dihydrolipoyl-E2/H (module M00881, complete in this genome):
(1) Octanoyl-[acp] <=> [Lipoyl-carrier protein E2]-N6-octanoyl-L-lysine. Octanoyl-[acp] + Lipoyl-carrier protein E2 <=> [Lipoyl-carrier protein E2]-N6-octanoyl-L-lysine + Acyl-carrier protein (R12427, EC 2.3.1.181). Catalysed by lipoyl(octanoyl) transferase: C3029_06775.
(2) [Lipoyl-carrier protein E2]-N6-octanoyl-L-lysine <=> Enzyme N6-(dihydrolipoyl)lysine. [Lipoyl-carrier protein E2]-N6-octanoyl-L-lysine + [Fe-S] cluster scaffold protein carrying a [4Fe-4S]2+ cluster + 2 S-Adenosyl-L-methionine + 2 Reduced [2Fe-2S] ferredoxin + 8 H+ <=> Enzyme N6-(dihydrolipoyl)lysine + [Fe-S] cluster scaffold protein + 2 Hydrogen sulfide + 4 Fe2+ + 2 L-Methionine + 2 5'-Deoxyadenosine + 2 Oxidized [2Fe-2S] ferredoxin (R12423, EC 2.8.1.8). Catalysed by lipoyl synthase: C3029_06760.
(3) From the substrate of step 1: Octanoyl-[acp] <=> [Glycine cleavage system H]-N6-octanoyl-L-lysine. Octanoyl-[acp] + Glycine cleavage system H <=> [Glycine cleavage system H]-N6-octanoyl-L-lysine + Acyl-carrier protein (R12428, EC 2.3.1.181). Catalysed by lipoyl(octanoyl) transferase: C3029_06775.
(4) [Glycine cleavage system H]-N6-octanoyl-L-lysine <=> Dihydrolipoylprotein. [Glycine cleavage system H]-N6-octanoyl-L-lysine + [Fe-S] cluster scaffold protein carrying a [4Fe-4S]2+ cluster + 2 S-Adenosyl-L-methionine + 2 Reduced [2Fe-2S] ferredoxin + 8 H+ <=> Dihydrolipoylprotein + [Fe-S] cluster scaffold protein + 2 Hydrogen sulfide + 4 Fe2+ + 2 L-Methionine + 2 5'-Deoxyadenosine + 2 Oxidized [2Fe-2S] ferredoxin (R12424, EC 2.8.1.8). Catalysed by lipoyl synthase: C3029_06760.

Guanine ribonucleotide degradation, GMP => Urate (module M00959, complete in this genome):
(1) GMP <=> Guanosine. GMP + H2O <=> Guanosine + Orthophosphate (R01227, EC 3.1.3.5, 3.1.3.-). Catalysed by 5'-nucleotidase: C3029_06980; 5'/3'-nucleotidase: surE; 5'-nucleotidase / UDP-sugar diphosphatase: ushA; GMP/IMP 5'-nucleotidase: C3029_21010.
(2) Guanosine <=> Guanine. Guanosine + Orthophosphate <=> Guanine + alpha-D-Ribose 1-phosphate (R02147, EC 2.4.2.1). Catalysed by purine-nucleoside phosphorylase: deoD; purine-nucleoside/S-methyl-5'-thioadenosine phosphorylase / adenosine deaminase: C3029_17090; purine/pyrimidine-nucleoside phosphorylase: C3029_05530.
(3) Guanine <=> Xanthine. Guanine + H2O <=> Xanthine + Ammonia (R01676, EC 3.5.4.3). Catalysed by guanine deaminase: C3029_18625.
(4) Xanthine <=> Urate. Reaction R02103 (C3029_18260, C3029_05020, C3029_05025, C3029_18265, C3029_18270, C3029_05030), as in step 7 of module M00958.

Thiamine salvage pathway, HMP/HET => TMP (module M00899, complete in this genome):
(1) 5-(2-Hydroxyethyl)-4-methylthiazole <=> 4-Methyl-5-(2-phosphooxyethyl)thiazole. ATP + 5-(2-Hydroxyethyl)-4-methylthiazole <=> ADP + 4-Methyl-5-(2-phosphooxyethyl)thiazole (R04448, EC 2.7.1.50). Catalysed by hydroxyethylthiazole kinase: C3029_14675.
(2) New starting compound: 4-Amino-5-hydroxymethyl-2-methylpyrimidine <=> 4-Amino-2-methyl-5-(phosphooxymethyl)pyrimidine. ATP + 4-Amino-5-hydroxymethyl-2-methylpyrimidine <=> ADP + 4-Amino-2-methyl-5-(phosphooxymethyl)pyrimidine (R03471, EC 2.7.1.49). Catalysed by hydroxymethylpyrimidine/phosphomethylpyrimidine kinase: C3029_14670.
(3) 4-Amino-2-methyl-5-(phosphooxymethyl)pyrimidine <=> 4-Amino-5-hydroxymethyl-2-methylpyrimidine diphosphate. Reaction R04509 (C3029_14670), as in step 7 of module M00127.
(4) 4-Amino-5-hydroxymethyl-2-methylpyrimidine diphosphate + 4-Methyl-5-(2-phosphooxyethyl)thiazole <=> Thiamin monophosphate. 4-Amino-5-hydroxymethyl-2-methylpyrimidine diphosphate + 4-Methyl-5-(2-phosphooxyethyl)thiazole <=> Diphosphate + Thiamin monophosphate (R03223, EC 2.5.1.3). Catalysed by thiamine-phosphate pyrophosphorylase: C3029_01600.

dTDP-D-Fuc4NAc biosynthesis, Glc-1P => dTDP-D-Fuc4NAc (module M01025, complete in this genome):
(1) D-Glucose 1-phosphate <=> dTDP-glucose. Reaction R02328 (C3029_00445, C3029_14365), as in step 1 of module M00793.
(2) dTDP-glucose <=> dTDP-4-oxo-6-deoxy-D-glucose. Reaction R06513 (C3029_00440, C3029_14375), as in step 2 of module M00793.
(3) dTDP-4-oxo-6-deoxy-D-glucose <=> dTDP-4-amino-4,6-dideoxy-D-galactose. dTDP-4-amino-4,6-dideoxy-D-galactose + 2-Oxoglutarate <=> dTDP-4-oxo-6-deoxy-D-glucose + L-Glutamate (R04438, EC 2.6.1.59). Catalysed by dTDP-4-amino-4,6-dideoxygalactose transaminase: C3029_00455.
(4) dTDP-4-amino-4,6-dideoxy-D-galactose <=> dTDP-4-acetamido-4,6-dideoxy-alpha-D-galactose. Acetyl-CoA + dTDP-4-amino-4,6-dideoxy-D-galactose <=> CoA + dTDP-4-acetamido-4,6-dideoxy-alpha-D-galactose (R10142, EC 2.3.1.210). Catalysed by dTDP-4-amino-4,6-dideoxy-D-galactose acyltransferase: C3029_00450.

dTDP-Qui4NAc biosynthesis, Glc-1P => dTDP-Qui4NAc (module M01026, complete in this genome):
(1) D-Glucose 1-phosphate <=> dTDP-glucose. Reaction R02328 (C3029_00445, C3029_14365), as in step 1 of module M00793.
(2) dTDP-glucose <=> dTDP-4-oxo-6-deoxy-D-glucose. Reaction R06513 (C3029_00440, C3029_14375), as in step 2 of module M00793.
(3) dTDP-4-oxo-6-deoxy-D-glucose <=> dTDP-4-amino-4,6-dideoxy-D-glucose. dTDP-4-amino-4,6-dideoxy-D-glucose + 2-Oxoglutarate <=> dTDP-4-oxo-6-deoxy-D-glucose + L-Glutamate (R02773, EC 2.6.1.33). Catalysed by dTDP-4-amino-4,6-dideoxy-D-glucose transaminase: C3029_14350.
(4) dTDP-4-amino-4,6-dideoxy-D-glucose <=> dTDP-4-acetamido-4,6-dideoxy-D-glucose. Acetyl-CoA + dTDP-4-amino-4,6-dideoxy-D-glucose <=> CoA + dTDP-4-acetamido-4,6-dideoxy-D-glucose (R10174, EC 2.3.1.209). Catalysed by dTDP-4-amino-4,6-dideoxy-D-glucose acyltransferase: C3029_14345.

Serine biosynthesis, glycerate-3P => serine (module M00020, complete in this genome):
(1) 3-Phospho-D-glycerate <=> 3-Phosphonooxypyruvate. 3-Phospho-D-glycerate + NAD+ <=> 3-Phosphonooxypyruvate + NADH + H+ (R01513, EC 1.1.1.95). Catalysed by D-3-phosphoglycerate dehydrogenase / 2-oxoglutarate reductase: C3029_18470.
(2) 3-Phosphonooxypyruvate <=> O-Phospho-L-serine. O-Phospho-L-serine + 2-Oxoglutarate <=> 3-Phosphonooxypyruvate + L-Glutamate (R04173, EC 2.6.1.52). Catalysed by phosphoserine aminotransferase: C3029_08945.
(3) O-Phospho-L-serine <=> L-Serine. O-Phospho-L-serine + H2O <=> L-Serine + Orthophosphate (R00582, EC 3.1.3.3). Catalysed by phosphoserine phosphatase: serB (C3029_03400).

Phenylalanine biosynthesis, chorismate => phenylpyruvate => phenylalanine (module M00024, complete in this genome):
(1) Chorismate <=> Prephenate (R01715, EC 5.4.99.5). Catalysed by chorismate mutase / prephenate dehydratase: pheA (C3029_17115); chorismate mutase / prephenate dehydrogenase: tyrA (C3029_17120).
(2) Prephenate <=> Phenylpyruvate. Prephenate <=> Phenylpyruvate + H2O + CO2 (R01373, EC 4.2.1.51). Catalysed by chorismate mutase / prephenate dehydratase: pheA.
(3) Phenylpyruvate <=> L-Phenylalanine. L-Phenylalanine + 2-Oxoglutarate <=> Phenylpyruvate + L-Glutamate (R00694, EC 2.6.1.1, 2.6.1.57, 2.6.1.9). Catalysed by aspartate aminotransferase: C3029_09050; histidinol-phosphate aminotransferase: C3029_14260; aromatic-amino-acid transaminase: C3029_01925.

Tyrosine biosynthesis, chorismate => HPP => tyrosine (module M00025, complete in this genome):
(1) Chorismate <=> Prephenate. Reaction R01715 (pheA, tyrA), as in step 1 of module M00024.
(2) Prephenate <=> 3-(4-Hydroxyphenyl)pyruvate. Prephenate + NAD+ <=> 3-(4-Hydroxyphenyl)pyruvate + CO2 + NADH + H+ (R01728, EC 1.3.1.12). Catalysed by chorismate mutase / prephenate dehydrogenase: tyrA.
(3) 3-(4-Hydroxyphenyl)pyruvate <=> L-Tyrosine. L-Tyrosine + 2-Oxoglutarate <=> 3-(4-Hydroxyphenyl)pyruvate + L-Glutamate (R00734, EC 2.6.1.1, 2.6.1.57, 2.6.1.9). Catalysed by aspartate aminotransferase: C3029_09050; histidinol-phosphate aminotransferase: C3029_14260; aromatic-amino-acid transaminase: C3029_01925.

Proline biosynthesis, glutamate => proline (module M00015, complete in this genome):
(1) L-Glutamate <=> L-Glutamyl 5-phosphate. ATP + L-Glutamate <=> ADP + L-Glutamyl 5-phosphate (R00239, EC 2.7.2.11). Catalysed by glutamate 5-kinase: C3029_04995.
(2) L-Glutamyl 5-phosphate <=> L-Glutamate 5-semialdehyde. L-Glutamate 5-semialdehyde + Orthophosphate + NADP+ <=> L-Glutamyl 5-phosphate + NADPH + H+ (R03313, EC 1.2.1.41). Catalysed by glutamate-5-semialdehyde dehydrogenase: C3029_05000.
(3) L-Glutamate 5-semialdehyde <=> (S)-1-Pyrroline-5-carboxylate. L-Glutamate 5-semialdehyde <=> (S)-1-Pyrroline-5-carboxylate + H2O (R03314). Non-enzymatic.
(4) (S)-1-Pyrroline-5-carboxylate <=> L-Proline. L-Proline + NADP+ <=> (S)-1-Pyrroline-5-carboxylate + NADPH + H+ (R01251, EC 1.5.1.2). Catalysed by pyrroline-5-carboxylate reductase: C3029_05500.

Betaine biosynthesis, choline => betaine (module M00555, complete in this genome):
(1) Choline <=> Betaine aldehyde. Choline + Acceptor <=> Betaine aldehyde + Reduced acceptor (R01025, EC 1.1.99.1). Catalysed by choline dehydrogenase: C3029_05150.
(2) Betaine aldehyde <=> Betaine. Betaine aldehyde + NAD+ + H2O <=> Betaine + NADH + 2 H+ (R02565, EC 1.2.1.8). Catalysed by betaine-aldehyde dehydrogenase: C3029_05155. Alternatively: Betaine aldehyde + NADP+ + H2O <=> Betaine + NADPH + 2 H+ (R02566, EC 1.2.1.8). Catalysed by betaine-aldehyde dehydrogenase: C3029_05155.

Phosphatidylethanolamine (PE) biosynthesis, PA => PS => PE (module M00093, complete in this genome):
(1) Phosphatidate <=> CDP-diacylglycerol. CTP + Phosphatidate <=> Diphosphate + CDP-diacylglycerol (R01799, EC 2.7.7.41). Catalysed by phosphatidate cytidylyltransferase: cdsA (C3029_04645), C3029_11400.
(2) CDP-diacylglycerol <=> Phosphatidylserine. CDP-diacylglycerol + L-Serine <=> CMP + Phosphatidylserine (R01800, EC 2.7.8.8). Catalysed by CDP-diacylglycerol---serine O-phosphatidyltransferase: pssA (C3029_17050).
(3) Phosphatidylserine <=> Phosphatidylethanolamine. Phosphatidylserine <=> Phosphatidylethanolamine + CO2 (R02055, EC 4.1.1.65). Catalysed by phosphatidylserine decarboxylase: psd (C3029_02490).

Arginine biosynthesis, ornithine => arginine (module M00844, complete in this genome):
(1) Carbamoyl phosphate + L-Ornithine <=> L-Citrulline. Carbamoyl phosphate + L-Ornithine <=> Orthophosphate + L-Citrulline (R01398, EC 2.1.3.3). Catalysed by ornithine carbamoyltransferase: C3029_02965.
(2) L-Citrulline + L-Aspartate <=> N-(L-Arginino)succinate. ATP + L-Citrulline + L-Aspartate <=> AMP + Diphosphate + N-(L-Arginino)succinate (R01954, EC 6.3.4.5). Catalysed by argininosuccinate synthase: C3029_19870.
(3) N-(L-Arginino)succinate <=> L-Arginine + Fumarate. N-(L-Arginino)succinate <=> Fumarate + L-Arginine (R01086, EC 4.3.2.1). Catalysed by argininosuccinate lyase: C3029_01430.

Sulfoquinovose degradation, sulfoglycolytic Embden-Meyerhof pathway, beta-sulfoquinovose => (S)-DHPS (module M01049, complete in this genome):
(1) 6-Sulfo-beta-D-quinovose <=> 6-Deoxy-6-sulfo-D-fructose (R10765, EC 5.3.1.31). Catalysed by sulfoquinovose isomerase: C3029_01000.
(2) 6-Deoxy-6-sulfo-D-fructose <=> 6-Deoxy-6-sulfo-D-fructose 1-phosphate. ATP + 6-Deoxy-6-sulfo-D-fructose <=> ADP + 6-Deoxy-6-sulfo-D-fructose 1-phosphate (R10970, EC 2.7.1.184). Catalysed by sulfofructose kinase: C3029_01015.
(3) 6-Deoxy-6-sulfo-D-fructose 1-phosphate <=> (2S)-3-Sulfolactaldehyde. 6-Deoxy-6-sulfo-D-fructose 1-phosphate <=> Glycerone phosphate + (2S)-3-Sulfolactaldehyde (R10760, EC 4.1.2.57). Catalysed by sulfofructosephosphate aldolase: C3029_01005.
(4) (2S)-3-Sulfolactaldehyde <=> (2S)-2,3-Dihydroxypropane-1-sulfonate. (2S)-2,3-Dihydroxypropane-1-sulfonate + NAD+ <=> (2S)-3-Sulfolactaldehyde + NADH + H+ (R10719, EC 1.1.1.373). Catalysed by 4-hydroxybutyrate dehydrogenase / sulfolactaldehyde 3-reductase: C3029_01010.

GDP-Man biosynthesis, Fru-6P => GDP-Man (module M01000, complete in this genome):
(1) D-Fructose 6-phosphate <=> D-Mannose 6-phosphate. D-Mannose 6-phosphate <=> D-Fructose 6-phosphate (R00772, EC 5.3.1.8). Catalysed by mannose-6-phosphate isomerase: C3029_12415.
(2) D-Mannose 6-phosphate <=> D-Mannose 1-phosphate (R01818, EC 5.4.2.8). Catalysed by phosphomannomutase: C3029_14305, C3029_14410.
(3) D-Mannose 1-phosphate <=> GDP-mannose. GTP + D-Mannose 1-phosphate <=> Diphosphate + GDP-mannose (R00885, EC 2.7.7.13). Catalysed by mannose-1-phosphate guanylyltransferase: C3029_14310, cpsB (C3029_14415).

Cysteine biosynthesis, serine => cysteine (module M00021, complete in this genome):
(1) L-Serine <=> O-Acetyl-L-serine. L-Serine + Acetyl-CoA <=> O-Acetyl-L-serine + CoA (R00586, EC 2.3.1.30). Catalysed by serine O-acetyltransferase: cysE (C3029_22170).
(2) O-Acetyl-L-serine + Hydrogen sulfide <=> L-Cysteine. O-Acetyl-L-serine + Hydrogen sulfide <=> L-Cysteine + Acetate (R00897, EC 2.5.1.47). Catalysed by cysteine synthase: C3029_16175.

C10-C20 isoprenoid biosynthesis, bacteria (module M00364, complete in this genome):
(1) Dimethylallyl diphosphate + Isopentenyl diphosphate <=> Geranyl diphosphate. Dimethylallyl diphosphate + Isopentenyl diphosphate <=> Diphosphate + Geranyl diphosphate (R01658, EC 2.5.1.1). Catalysed by farnesyl diphosphate synthase: C3029_05685.
(2) Geranyl diphosphate + Isopentenyl diphosphate <=> trans,trans-Farnesyl diphosphate. Geranyl diphosphate + Isopentenyl diphosphate <=> Diphosphate + trans,trans-Farnesyl diphosphate (R02003, EC 2.5.1.10). Catalysed by farnesyl diphosphate synthase: C3029_05685.
(3) trans,trans-Farnesyl diphosphate + Isopentenyl diphosphate <=> Geranylgeranyl diphosphate. Reaction R02061. No gene is listed for this step.

Glutathione biosynthesis, glutamate => glutathione (module M00118, complete in this genome):
(1) L-Glutamate <=> gamma-L-Glutamyl-L-cysteine. ATP + L-Glutamate + L-Cysteine <=> ADP + Orthophosphate + gamma-L-Glutamyl-L-cysteine (R00894, EC 6.3.2.2). Catalysed by glutamate---cysteine ligase: C3029_17395; glutamate---cysteine ligase / carboxylate-amine ligase: C3029_06490.
(2) gamma-L-Glutamyl-L-cysteine <=> Glutathione. ATP + gamma-L-Glutamyl-L-cysteine + Glycine <=> ADP + Orthophosphate + Glutathione (R00497, EC 6.3.2.3). Catalysed by glutathione synthase: C3029_18680.

Phosphate acetyltransferase-acetate kinase pathway, acetyl-CoA => acetate (module M00579, complete in this genome):
(1) Acetyl-CoA <=> Acetyl phosphate. Acetyl-CoA + Orthophosphate <=> CoA + Acetyl phosphate (R00230, EC 2.3.1.8). Catalysed by phosphotransacetylase: C3029_16350; phosphate acetyltransferase: C3029_15670.
(2) Acetyl phosphate <=> Acetate. ATP + Acetate <=> ADP + Acetyl phosphate (R00315, EC 2.7.2.1). Catalysed by acetate kinase: C3029_15665.

Glycogen degradation, glycogen => glucose-6P (module M00855, complete in this genome):
(1) Starch <=> D-Glucose 1-phosphate. Starch + Orthophosphate <=> Amylose + D-Glucose 1-phosphate (R02111, EC 2.4.1.1). Catalysed by glycogen phosphorylase: C3029_21105, C3029_21165; 4-alpha-glucanotransferase: malQ (C3029_21100); glycogen debranching enzyme: C3029_21180.
(2) D-Glucose 1-phosphate <=> D-Glucose 6-phosphate (R08639, EC 5.4.2.2). Catalysed by phosphoglucomutase: C3029_07055.

Proline degradation, proline => glutamate (module M00970, complete in this genome):
(1) L-Proline <=> (S)-1-Pyrroline-5-carboxylate. L-Proline + Quinone <=> (S)-1-Pyrroline-5-carboxylate + Hydroquinone (R01253, EC 1.5.5.2). Catalysed by RHH-type transcriptional regulator, proline utilization regulon repressor / proline dehydrogenase / delta 1-pyrroline-5-carboxylate dehydrogenase: putA (C3029_09515).
(2) (S)-1-Pyrroline-5-carboxylate <=> L-Glutamate 5-semialdehyde. L-Glutamate 5-semialdehyde <=> (S)-1-Pyrroline-5-carboxylate + H2O (R03314). Non-enzymatic.
(3) L-Glutamate 5-semialdehyde <=> L-Glutamate. L-Glutamate 5-semialdehyde + NADP+ + H2O <=> L-Glutamate + NADPH + H+ (R13148, EC 1.2.1.88). Catalysed by RHH-type transcriptional regulator, proline utilization regulon repressor / proline dehydrogenase / delta 1-pyrroline-5-carboxylate dehydrogenase: putA.

GDP-L-Fuc biosynthesis, GDP-Man => GDP-L-Fuc (module M01016, complete in this genome):
(1) GDP-mannose <=> GDP-4-dehydro-6-deoxy-D-mannose. GDP-mannose <=> GDP-4-dehydro-6-deoxy-D-mannose + H2O (R00888, EC 4.2.1.47). Catalysed by GDPmannose 4,6-dehydratase: C3029_14435.
(2) GDP-4-dehydro-6-deoxy-D-mannose <=> GDP-L-fucose. GDP-L-fucose + NADP+ <=> GDP-4-dehydro-6-deoxy-D-mannose + NADPH + H+ (R05692, EC 1.1.1.271). Catalysed by GDP-L-fucose synthase: C3029_14430.

UDP-ManNAcA biosynthesis, UDP-GlcNAc => UDP-ManNAcA (module M01014, complete in this genome):
(1) UDP-N-acetyl-alpha-D-glucosamine <=> UDP-N-acetyl-D-mannosamine (R00420, EC 5.1.3.14). Catalysed by UDP-N-acetylglucosamine 2-epimerase (non-hydrolysing): C3029_00430.
(2) UDP-N-acetyl-D-mannosamine <=> UDP-N-acetyl-D-mannosaminouronate. UDP-N-acetyl-D-mannosamine + 2 NAD+ + H2O <=> UDP-N-acetyl-D-mannosaminouronate + 2 NADH + 2 H+ (R03317, EC 1.1.1.336). Catalysed by UDP-N-acetyl-D-mannosaminuronic acid dehydrogenase: wecC (C3029_00435).

Reductive pentose phosphate cycle (Calvin cycle) (module M00165, partly present):
(1) CO2 + D-Ribulose 1,5-bisphosphate <=> 3-Phospho-D-glycerate. Reaction R00024. No gene is listed for this step.
(2) 3-Phospho-D-glycerate <=> 3-Phospho-D-glyceroyl phosphate. Reaction R01512 (C3029_18405), as in step 7 of module M00001.
(3) 3-Phospho-D-glyceroyl phosphate <=> D-Glyceraldehyde 3-phosphate. Reaction R01061 (C3029_11435, C3029_13300), as in step 6 of module M00001.
(4) D-Glyceraldehyde 3-phosphate <=> Glycerone phosphate. Reaction R01015 (C3029_01215), as in step 5 of module M00001.
(5) D-Glyceraldehyde 3-phosphate + Glycerone phosphate <=> D-Fructose 1,6-bisphosphate. Reaction R01068 (C3029_18410, C3029_14640), as in step 4 of module M00001.
(6) D-Fructose 1,6-bisphosphate <=> D-Fructose 6-phosphate. Reaction R00762 (C3029_01245, C3029_18385, C3029_02860), as in step 8 of module M00003.
(7) D-Fructose 6-phosphate + D-Glyceraldehyde 3-phosphate <=> D-Erythrose 4-phosphate + D-Xylulose 5-phosphate. Reaction R01067 (C3029_16385, C3029_18365), as in step 1 of module M00007.
(8) D-Erythrose 4-phosphate + Glycerone phosphate <=> Sedoheptulose 1,7-bisphosphate. Sedoheptulose 1,7-bisphosphate <=> Glycerone phosphate + D-Erythrose 4-phosphate (R01829, EC 4.1.2.13). Catalysed by fructose-bisphosphate aldolase, class II: C3029_18410; fructose-bisphosphate aldolase, class I: C3029_14640.
(9) From the product of step 7: D-Erythrose 4-phosphate + D-Fructose 6-phosphate <=> Sedoheptulose 7-phosphate + D-Glyceraldehyde 3-phosphate. Reaction R08575 (C3029_03275, C3029_16380), as in step 2 of module M00007.
(10) From the product of step 8: Sedoheptulose 1,7-bisphosphate <=> Sedoheptulose 7-phosphate. Reaction R01845. No gene is listed for this step.
(11) Sedoheptulose 7-phosphate + D-Glyceraldehyde 3-phosphate <=> D-Ribose 5-phosphate + D-Xylulose 5-phosphate. Reaction R01641 (C3029_16385, C3029_18365), as in step 3 of module M00007.
(12) D-Ribose 5-phosphate <=> D-Ribulose 5-phosphate. Reaction R01056 (C3029_18465, C3029_02120), as in step 5 of module M00007.
(13) From the product of step 11: D-Xylulose 5-phosphate <=> D-Ribulose 5-phosphate. Reaction R01529 (C3029_20945), as in step 4 of module M00007.
(14) D-Ribulose 5-phosphate <=> D-Ribulose 1,5-bisphosphate. ATP + D-Ribulose 5-phosphate <=> ADP + D-Ribulose 1,5-bisphosphate (R01523, EC 2.7.1.19). Catalysed by phosphoribulokinase: C3029_20780.

Pentose phosphate pathway (Pentose phosphate cycle) (module M00004, partly present):
(1) beta-D-Glucose 6-phosphate <=> D-Glucono-1,5-lactone 6-phosphate. beta-D-Glucose 6-phosphate + NADP+ <=> D-Glucono-1,5-lactone 6-phosphate + NADPH + H+ (R02736, EC 1.1.1.363, 1.1.1.49). Catalysed by glucose-6-phosphate 1-dehydrogenase: C3029_13715. Alternatively: beta-D-Glucose 6-phosphate + NAD+ <=> D-Glucono-1,5-lactone 6-phosphate + NADH + H+ (R10907, EC 1.1.1.363). Catalysed by glucose-6-phosphate 1-dehydrogenase: C3029_13715.
(2) D-Glucono-1,5-lactone 6-phosphate <=> 6-Phospho-D-gluconate. Reaction R02035. No gene is listed for this step.
(3) 6-Phospho-D-gluconate <=> D-Ribulose 5-phosphate. 6-Phospho-D-gluconate + NADP+ <=> D-Ribulose 5-phosphate + CO2 + NADPH + H+ (R01528, EC 1.1.1.44). Catalysed by 6-phosphogluconate dehydrogenase: C3029_14300. Alternatively: 6-Phospho-D-gluconate + NAD+ <=> D-Ribulose 5-phosphate + CO2 + NADH + H+ (R10221, EC 1.1.1.343). Catalysed by 6-phosphogluconate dehydrogenase: C3029_14300.
(4) D-Ribulose 5-phosphate <=> D-Xylulose 5-phosphate. Reaction R01529 (C3029_20945), as in step 4 of module M00007.
(5) From the product of step 3: D-Ribulose 5-phosphate <=> D-Ribose 5-phosphate. Reaction R01056 (C3029_18465, C3029_02120), as in step 5 of module M00007.
